One subsystem of MGYG000317366.gff (ParkinsonLab/ChickenGIT_modeling), a genome-scale metabolic model of an organism or community that the file does not name: 27 reactions and 3 genes.

1. Dodecanoyl-[acyl-carrier protein]:malonyl-CoA C-acyltransferase(decarboxylating, oxoacyl- and enoyl-reducing), EC 2.3.1.85, 2.3.1.86
   H+ + NADH + (2E)-Dodecenoyl-[acp] → NAD + Dodecanoyl-ACP  (cytosol)
   Genes: MGYG000317366_28_10583_11518 or MGYG000317366_28_11744_12394 or MGYG000317366_28_18469_19221

2. (3R)-3-Hydroxybutanoyl-[acyl-carrier-protein] hydro-lyase, EC 4.2.1.59, 4.2.1.58, 4.2.1.60, 4.2.1.61
   (R)-3-Hydroxybutanoyl-[acyl-carrier protein] → H2O + But-2-enoyl-[acyl-carrier protein]  (cytosol)

3. Butyryl-[acyl-carrier protein]:malonyl-CoA C-acyltransferase(decarboxylating, oxoacyl- and enoyl-reducing), EC 2.3.1.85, 2.3.1.86
   H+ + NADH + But-2-enoyl-[acyl-carrier protein] → NAD + Butyryl-ACP  (cytosol)
   Genes: MGYG000317366_28_10583_11518 or MGYG000317366_28_11744_12394 or MGYG000317366_28_18469_19221

4. 3-hydroxyacyl-[acyl-carrier-protein] dehydratase (n-C4:0), EC 4.2.1.59, 4.2.1.58, 4.2.1.60, 4.2.1.61
   (R)-3-Hydroxyacyl-[acyl-carrier protein] ⇌ H2O + But-2-enoyl-[acyl-carrier protein]  (cytosol)

5. (3R)-3-Hydroxybutanoyl-[acyl-carrier-protein] hydro-lyase, EC 2.3.1.85, 2.3.1.86
   D-3-Hydroxyhexanoyl-[acp] ⇌ H2O + (2E)-Hexenoyl-[acp]  (cytosol)
   Genes: MGYG000317366_28_10583_11518 or MGYG000317366_28_11744_12394

6. Hexanoyl-[acyl-carrier protein]:malonyl-CoA C-acyltransferase(decarboxylating, oxoacyl- and enoyl-reducing), EC 2.3.1.85, 2.3.1.86
   H+ + NADH + (2E)-Hexenoyl-[acp] → NAD + Hexanoyl-ACP  (cytosol)
   Genes: MGYG000317366_28_10583_11518 or MGYG000317366_28_11744_12394 or MGYG000317366_28_18469_19221

7. (3R)-3-Hydroxypalmitoyl-[acyl-carrier-protein] hydro-lyase, EC 2.3.1.85, 2.3.1.86
   R-3-hydroxypalmitoyl-acyl-carrierprotein- ⇌ H2O + (2E)-Hexadecenoyl-[acp]  (cytosol)
   Genes: MGYG000317366_28_10583_11518 or MGYG000317366_28_11744_12394

8. Hexadecanoyl-[acyl-carrier protein]:malonyl-CoA C-acyltransferase(decarboxylating, oxoacyl- and enoyl-reducing), EC 2.3.1.85, 2.3.1.86
   H+ + NADH + (2E)-Hexadecenoyl-[acp] → NAD + hexadecanoyl-acp  (cytosol)
   Genes: MGYG000317366_28_10583_11518 or MGYG000317366_28_11744_12394 or MGYG000317366_28_18469_19221

9. trans hexadecenoyl-[acp] reductase, EC 1.3.1.9
   H+ + NADH + (2E)-Hexadecenoyl-[acp] → NAD + Palmitoyl-ACP  (cytosol)
   Genes: MGYG000317366_28_18469_19221

10. (3R)-3-Hydroxybutanoyl-[acyl-carrier-protein] hydro-lyase, EC 2.3.1.85, 2.3.1.86
   (R)-3-Hydroxydecanoyl-[acyl-carrier protein] ⇌ H2O + (2E)-Decenoyl-[acp]  (cytosol)
   Genes: MGYG000317366_28_10583_11518 or MGYG000317366_28_11744_12394

11. Decanoyl-[acyl-carrier protein]:malonyl-CoA C-acyltransferase(decarboxylating, oxoacyl- and enoyl-reducing), EC 2.3.1.85, 2.3.1.86
   H+ + NADH + (2E)-Decenoyl-[acp] → NAD + Decanoyl-ACP  (cytosol)
   Genes: MGYG000317366_28_10583_11518 or MGYG000317366_28_11744_12394 or MGYG000317366_28_18469_19221

12. (3R)-3-Hydroxybutanoyl-[acyl-carrier-protein] hydro-lyase, EC 2.3.1.85, 2.3.1.86
   (R)-3-Hydroxyoctanoyl-[acyl-carrier protein] → H2O + (2E)-Octenoyl-[acp]  (cytosol)
   Genes: MGYG000317366_28_10583_11518 or MGYG000317366_28_11744_12394

13. Octanoyl-[acyl-carrier protein]:malonyl-CoA C-acyltransferase(decarboxylating, oxoacyl- and enoyl-reducing), EC 2.3.1.85, 2.3.1.86
   H+ + NADH + (2E)-Octenoyl-[acp] → NAD + Octanoyl-ACP  (cytosol)
   Genes: MGYG000317366_28_10583_11518 or MGYG000317366_28_11744_12394 or MGYG000317366_28_18469_19221

14. (3R)-3-Hydroxypalmitoyl-[acyl-carrier-protein] hydro-lyase, EC 2.3.1.85, 2.3.1.86
   HMA ⇌ H2O + (2E)-Tetradecenoyl-[acp]  (cytosol)
   Genes: MGYG000317366_28_10583_11518 or MGYG000317366_28_11744_12394

15. Tetradecanoyl-[acyl-carrier protein]:malonyl-CoA C-acyltransferase(decarboxylating, oxoacyl- and enoyl-reducing), EC 2.3.1.85, 2.3.1.86
   H+ + NADH + (2E)-Tetradecenoyl-[acp] → NAD + Myristoyl-ACP  (cytosol)
   Genes: MGYG000317366_28_10583_11518 or MGYG000317366_28_11744_12394 or MGYG000317366_28_18469_19221

16. acyl-[acyl-carrier-protein]:NAD+ oxidoreductase, EC 1.3.1.9
   H+ + NADH + trans-2,3-Dehydroacyl-[acyl-carrier protein] → NAD + Acyl-[acyl-carrier protein]  (cytosol)
   Genes: MGYG000317366_28_18469_19221

17. (3R)-3-Hydroxypalmitoyl-[acyl-carrier protein] hydro-lyase, EC 4.2.1.59, 4.2.1.58, 4.2.1.60, 4.2.1.61
   R-3-hydroxypalmitoyl-acyl-carrierprotein- ⇌ H2O + 2-Hexadecenoyl-[acyl-carrier protein]  (cytosol)

18. rxn07579, EC 1.3.1.9
   H+ + NADH + (2E)-Octadecenoyl-[acp] → NAD + Stearoyl-[acyl-carrier protein]  (cytosol)
   Genes: MGYG000317366_28_18469_19221

19. 3-hydroxyacyl-[acyl-carrier-protein] dehydratase (n-C12:1), EC 4.2.1.59, 4.2.1.58, 4.2.1.60, 4.2.1.61
   (R)-3-hydroxy-cis-dodec-5-enoyl-[acyl-carrier protein] → H2O + trans-3-cis-5-dodecenoyl-[acyl-carrier protein]  (cytosol)

20. enoyl-[acyl-carrier-protein] reductase (NADH) (n-C12:1), EC 1.3.1.9
   H+ + NADH + trans-3-cis-5-dodecenoyl-[acyl-carrier protein] ⇌ NAD + cis-dodec-5-enoyl-[acyl-carrier protein]  (cytosol)
   Genes: MGYG000317366_28_18469_19221

21. 3-hydroxyacyl-[acyl-carrier-protein] dehydratase (n-C14:1), EC 4.2.1.59, 4.2.1.58, 4.2.1.60, 4.2.1.61
   (R)-3-hydroxy-cis-myristol-7-eoyl-[acyl-carrier protein] → H2O + trans-3-cis-7-myristoleoyl-[acyl-carrier protein]  (cytosol)

22. enoyl-[acyl-carrier-protein] reductase (NADH) (n-C14:1), EC 1.3.1.9
   H+ + NADH + trans-3-cis-7-myristoleoyl-[acyl-carrier protein] ⇌ NAD + Tetradecenoyl-ACP  (cytosol)
   Genes: MGYG000317366_28_18469_19221

23. 3-hydroxyacyl-[acyl-carrier-protein] dehydratase (n-C16:1), EC 4.2.1.59, 4.2.1.58, 4.2.1.60, 4.2.1.61
   (R)-3-hydroxy-cis-palm-9-eoyl-[acyl-carrier protein] → H2O + trans-3-cis-9-palmitoleoyl-[acyl-carrier protein]  (cytosol)

24. enoyl-[acyl-carrier-protein] reductase (NADH) (n-C16:1), EC 1.3.1.9
   H+ + NADH + trans-3-cis-9-palmitoleoyl-[acyl-carrier protein] ⇌ NAD + Hexadecenoyl-ACP  (cytosol)
   Genes: MGYG000317366_28_18469_19221

25. 3-hydroxyacyl-[acyl-carrier-protein] dehydratase (n-C18:0), EC 4.2.1.59, 4.2.1.58, 4.2.1.60, 4.2.1.61
   R-3-Hydroxyoctadecanoyl-acyl-carrierprotein- → H2O + trans-octadec-2-enoyl-[acyl-carrier protein]  (cytosol)

26. 3-hydroxyacyl-[acyl-carrier-protein] dehydratase (n-C18:1), EC 4.2.1.59, 4.2.1.58, 4.2.1.60, 4.2.1.61
   (R)-3-hydroxy-cis-vacc-11-enoyl-[acyl-carrier protein] → H2O + trans-3-cis-11-vacceoyl-[acyl-carrier protein]  (cytosol)

27. enoyl-[acyl-carrier-protein] reductase (NADH) (n-C18:1), EC 1.3.1.9
   H+ + NADH + trans-3-cis-11-vacceoyl-[acyl-carrier protein] ⇌ NAD + Octadecenoyl-ACP  (cytosol)
   Genes: MGYG000317366_28_18469_19221

Genes: MGYG000317366_28_10583_11518, MGYG000317366_28_11744_12394, MGYG000317366_28_18469_19221

Subsystem: 8-amino-7-oxononanoate biosynthesis IV